One subsystem of AalgeraePRA109 (maureencarey/paradigm), a genome-scale metabolic model of an organism or community that the file does not name: 12 reactions and 3 genes.
The model file names no subsystems; reactions are grouped by the subsystem or pathway that their identifiers have in BiGG, VMH, KEGG or MetaCyc, so a group may be only a fragment of its pathway.

reaction | equation | compartment | EC | gene rule | PMID
Fatty acid  CoA ligase  Iso C140 | ATP + CoA + Fatty acid (Iso-C14:0) -> AMP + Iso C140 CoA + Diphosphate | cytosol | - | H311_03069-t26_1-p1 | -
Fatty acid  CoA ligase  anteiso C150 | ATP + CoA + Fatty acid (Anteiso-C15:0) -> AMP + Anteiso C150 CoA + Diphosphate | cytosol | - | H311_03069-t26_1-p1 | -
Fatty acid  CoA ligase  Iso C160 | ATP + CoA + Fatty acid (iso-C16:0) -> AMP + Iso C160 CoA + Diphosphate | cytosol | - | H311_03069-t26_1-p1 | -
Fatty acid  CoA ligase  Iso C170 | ATP + CoA + Fatty acid (Iso-C17:0) -> AMP + Iso C170 CoA + Diphosphate | cytosol | - | H311_03069-t26_1-p1 | -
Fatty acid  CoA ligase  anteiso C170 | ATP + CoA + Fatty acid (Anteiso-C17:0) -> AMP + Anteiso C170 CoA + Diphosphate | cytosol | - | H311_03069-t26_1-p1 | -
Phosphatidate cytidylyltransferase | 0.01 1 2 diacyl sn glycerol 3 phosphate + CTP + H+ -> 0.01 CDPdiacylglycerol B subtilis + Diphosphate | cytosol | - | H311_01061-t26_1-p1 | -
Acetyl CoA C acyltransferase  decanoyl CoA | Acetyl-CoA + Decanoyl CoA -> 3-Oxododecanoyl-CoA + CoA | cytosol | 2.3.1.16 | H311_01363-t26_1-p1 | -
Fatty acid  CoA ligase  anteiso C171 | ATP + CoA + Fatty acid (Anteiso-C17:1) -> AMP + Anteiso C171 CoA + Diphosphate | cytosol | - | H311_03069-t26_1-p1 | -
Acetyl CoA C acyltransferase  dodecanoyl CoA | Acetyl-CoA + Dodecanoyl CoA n C120CoA -> 3-Oxotetradecanoyl-CoA + CoA | cytosol | - | H311_01363-t26_1-p1 | -
Fatty acid  CoA ligase  Iso C161 | ATP + CoA + Fatty acid (Iso-C16:1) -> AMP + Iso C161 CoA + Diphosphate | cytosol | - | H311_03069-t26_1-p1 | -
Fatty acid  CoA ligase  Iso C150 | ATP + CoA + Fatty acid (Iso-C15:0) -> AMP + Iso C150 CoA + Diphosphate | cytosol | - | H311_03069-t26_1-p1 | -
Fatty acid  CoA ligase  Iso C171 | ATP + CoA + Fatty acid (Iso-C17:1) -> AMP + Iso C171 CoA + Diphosphate | cytosol | - | H311_03069-t26_1-p1 | -

Genes: H311_03069-t26_1-p1, H311_01061-t26_1-p1, H311_01363-t26_1-p1

Subsystem: Lipids